One subsystem of Lactobacillus crispatus strain UMNLC6 (Tjmoutinho/Lactobacillus), a genome-scale metabolic model of Lactobacillus crispatus: 3 reactions and 3 genes.
The model file names no subsystems; reactions are grouped by the subsystem or pathway that their identifiers have in BiGG, VMH, KEGG or MetaCyc, so a group may be only a fragment of its pathway.

1. L-cysteinylglycine dipeptidase, EC 3.4.11.1, 3.4.11.2, 3.4.11.23
   H2O + Cys-Gly <-> Glycine + L-Cysteine  (cytosol)
   Genes: 47770__SBML_DOTGSBML_DOT__peg_._1977 or 47770__SBML_DOTGSBML_DOT__peg_._491

2. glutathione gamma-glutamylaminopeptidase, EC 2.3.2.2, 3.4.19.13
   L-Glutamate + Cys-Gly -> H2O + GSH  (cytosol)

3. Thiosulfate:thiol sulfurtransferase, EC 2.8.1.3
   2 GSH + H2S2O3 <-> H+ + Sulfite + Oxidized glutathione + H2S  (cytosol)
   Genes: 47770__SBML_DOTGSBML_DOT__peg_._1650

Genes: 47770__SBML_DOTGSBML_DOT__peg_._1977, 47770__SBML_DOTGSBML_DOT__peg_._491, 47770__SBML_DOTGSBML_DOT__peg_._1650

Subsystem: Glutathione metabolism